One subsystem of AGORA2 Blautia nov ERR1022295, a genome-scale metabolic model of Blautia nov ERR1022295, version 2.01: 13 reactions and 15 genes.

reaction | equation | compartment | EC | gene rule | PMID
Adenosylhomocysteinase | S-Adenosyl-L-homocysteine + Water ⇌ Adenosine + L-homocysteine | cytosol | 3.3.1.1 | ERR1022295.contigs.RAST.CDS.2000 | -
O-Acetyl-L-homoserine acetate-lyase | O-Acetyl-L-homoserine + Reduced thioredoxin + thiosulfate(2-) ⇌ Acetate + proton + L-homocysteine + Sulfite + Oxidized thioredoxin | cytosol | 2.5.1.49 | ERR1022295.contigs.RAST.CDS.842 or ERR1022295.contigs.RAST.CDS.2183 or ERR1022295.contigs.RAST.CDS.610 or ERR1022295.contigs.RAST.CDS.2174 | -
cysteine synthase (Thiosulfate) | O-Acetyl-L-serine + Reduced thioredoxin + thiosulfate(2-) ⇌ Acetate + L-cysteine + proton + Sulfite + Oxidized thioredoxin | cytosol | 2.5.1.47 | ERR1022295.contigs.RAST.CDS.2173 | -
5-MethyltetrahydrofolateL-homocysteine S-methyltransferase | 5-Methyltetrahydrofolate + L-homocysteine ⇌ proton + L-methionine + 5,6,7,8-Tetrahydrofolate | cytosol | 2.1.1.13 | ERR1022295.contigs.RAST.CDS.2115 | -
Methionine Adenosyltransferase | ATP + Water + L-methionine → S-Adenosyl-L-methionine + hydrogenphosphate + Diphosphate | cytosol | 2.5.1.6 | ERR1022295.contigs.RAST.CDS.424 | -
S-adenosylhomocysteine nucleosidase reversible | S-Adenosyl-L-homocysteine + Water ⇌ Adenine + S-Ribosyl-L-homocysteine | cytosol | 3.2.2.9 | (ERR1022295.contigs.RAST.CDS.954 or ERR1022295.contigs.RAST.CDS.1556) and (ERR1022295.contigs.RAST.CDS.1556 or ERR1022295.contigs.RAST.CDS.954) | -
S-ribosylhomocysteine cleavage enzyme | S-Ribosyl-L-homocysteine → 4,5-dihydroxy-2,3-pentanedione + L-homocysteine | cytosol | 4.4.1.21 | ERR1022295.contigs.RAST.CDS.1734 | -
O-acetylhomoserine (thiol)-lyase | O-Acetyl-L-homoserine + Hydrogen sulfide → Acetate + proton + L-homocysteine | cytosol | 2.5.1.49 | ERR1022295.contigs.RAST.CDS.2174 or ERR1022295.contigs.RAST.CDS.842 or ERR1022295.contigs.RAST.CDS.610 or ERR1022295.contigs.RAST.CDS.2183 | -
homoserine O-succinyltransferase | L-homoserine + Succinyl-CoA → Coenzyme A + O-Succinyl-L-homoserine | cytosol | 2.3.1.46 | ERR1022295.contigs.RAST.CDS.1682 | -
O-succinylhomoserine lyase (H2S), irreversible | Hydrogen sulfide + O-Succinyl-L-homoserine → proton + L-homocysteine + Succinate | cytosol | 4.2.99.9 | ERR1022295.contigs.RAST.CDS.610 or ERR1022295.contigs.RAST.CDS.2183 or ERR1022295.contigs.RAST.CDS.842 or ERR1022295.contigs.RAST.CDS.2174 | -
Serine acetyltransferase (EC 2.3.1.30) | Acetyl-CoA + L-serine → O-Acetyl-L-serine + Coenzyme A | cytosol | 2.3.1.30 | ERR1022295.contigs.RAST.CDS.326 | -
cysteine synthase | O-Acetyl-L-serine + Hydrogen sulfide → Acetate + L-cysteine + proton | cytosol | 2.5.1.47 | ERR1022295.contigs.RAST.CDS.2173 | -
L-Serine Ammonia-Lyase Ec:4.3.1.17 | L-serine → Ammonium + Pyruvate | cytosol | 4.3.1.17 | ERR1022295.contigs.RAST.CDS.214 and ERR1022295.contigs.RAST.CDS.213 | -

Genes: ERR1022295.contigs.RAST.CDS.2000, ERR1022295.contigs.RAST.CDS.954, ERR1022295.contigs.RAST.CDS.1556, ERR1022295.contigs.RAST.CDS.2174, ERR1022295.contigs.RAST.CDS.842, ERR1022295.contigs.RAST.CDS.610, ERR1022295.contigs.RAST.CDS.2183, ERR1022295.contigs.RAST.CDS.2173, ERR1022295.contigs.RAST.CDS.1682, ERR1022295.contigs.RAST.CDS.424, ERR1022295.contigs.RAST.CDS.2115, ERR1022295.contigs.RAST.CDS.1734, ERR1022295.contigs.RAST.CDS.326, ERR1022295.contigs.RAST.CDS.214, ERR1022295.contigs.RAST.CDS.213

Subsystem: Methionine and cysteine metabolism